One subsystem of 109790.33 (emmamglass/ProbioticsAndWomensHealth), a genome-scale metabolic model of Lactobacillus jensenii: 5 reactions and 8 genes.
The model file names no subsystems; reactions are grouped by the subsystem or pathway that their identifiers have in BiGG, VMH, KEGG or MetaCyc, so a group may be only a fragment of its pathway.
The model names genes by KEGG entries, such as lca:LSEI_2787. These are probably homologs, not this organism's own genes.

1. primary_alcohol:NAD+ oxidoreductase, EC 1.1.1.1, 1.1.1.71
   1-Alcohol + NAD <=> RCHO + NADH + H+  (cytosol)
   Genes: lca:LSEI_2787 or efq:DR75_2149 or ljo:LJ_1766 or spei:EHW89_08225 or ljf:FI9785_1548

2. Acetyl-Coa C-Acyltransferase, Putative / 3-Ketoacyl-Coa Thiolase, Putative, EC 2.3.1.9
   2 Acetyl-CoA <=> Acetoacetyl-CoA + CoA  (cytosol)
   Genes: lje:BUE77_02950

3. Long-Chain-3-Hydroxyacyl-Coa Dehydrogenase, EC 1.1.1.211, 1.1.1.35
   NAD + (S)-3-Hydroxybutyryl-CoA <=> NADH + H+ + Acetoacetyl-CoA  (cytosol)
   Genes: lje:BUE77_06845

4. Glutaryl-CoA:(acceptor) 2,3-oxidoreductase (decarboxylating), EC 1.3.99.7
   FAD + H+ + Glutaryl-CoA <=> CO2 + Crotonyl-CoA + FADH2  (cytosol)

5. Probable Enoyl-Coa Hydratase/Isomerase, EC 4.2.1.-, 4.2.1.17, 4.2.1.55
   Crotonyl-CoA + H2O <=> (S)-3-Hydroxybutyryl-CoA  (cytosol)
   Genes: dex:HWD60_13890

Genes: dex:HWD60_13890, lca:LSEI_2787, efq:DR75_2149, ljo:LJ_1766, spei:EHW89_08225, ljf:FI9785_1548, lje:BUE77_02950, lje:BUE77_06845

Subsystem: Fatty Acid Degradation